AGORA2 Campylobacter coli 90 3, a genome-scale metabolic model of Campylobacter coli 90 3: subsystems with one or two reactions

Benzoate degradation
1. 4-oxalocrotonate tautomerase, EC 5.3.2.6
   2-Hydroxymuconate <-> 4-Oxalocrotonate  (cytosol)
   Genes: CCO10_RS07360
2. 4-carboxymuconolactone decarboxylase, EC 4.1.1.44
   2-Carboxy-2,5-dihydro-5-oxofuran-2-acetate + H+ -> 5-Oxo-4,5-dihydrofuran-2-acetate + CO2  (cytosol)
   Genes: trpC [WP_002780808.1]

Butanoate metabolism
1. 2-hydroxyglutarate dehydrogenase, EC 1.1.99.2
   2-Oxoglutarate + H+ + NADH <-> 2-hydroxyglutarate + NAD+  (cytosol)
   Genes: serA [WP_002781748.1]

Aminobenzoate degradation
1. 4 hydroxybenzoate carboxy lyase phenol forming
   4-hydroxybenzoate + H+ <-> CO2 + Phenol  (cytosol)
   Genes: CCO10_RS04945 or FOC43_RS03415 [WP_002776781.1]
2. Acylamide aminohydrolase, EC 3.5.1.4
   Benzamide + H2O -> benzoate + Ammonium  (cytosol)
   Genes: CCO10_RS01390 or CCO10_RS02415

Plant polysaccharide degradation
1. UDP-apiose:apigenin 7-O-beta-D-glucoside 2-O-beta-D-apiofuranosyltransferase
   Apigenin 7-O-beta-D-glucoside + UDP-apiose <-> Apigenin 7-O-[beta-D-apiosyl-(1->2)-beta-D-glucoside] + H+ + UDP  (cytosol)
   Genes: CCO10_RS01140

Steroid metabolism
1. Acetyl-CoA:cortisol O-acetyltransferase
   Acetyl-CoA + cortisol <-> CoA + Hydrocortisone acetate  (cytosol)
   Genes: cysE [WP_002780061.1]

Fatty acid oxidation
1. Acetyl Coenzyme A Acp Transacylase, EC 2.3.1.38
   acyl carrier protein + Acetyl-CoA <-> Acetyl-ACP + CoA  (cytosol)
   Genes: CCO10_RS01910 and (CCO10_RS05240 or CCO10_RS07690)
2. Palmitoyl-CoA:retinol O-acyltransferase
   O2 + Palmitoyl-CoA (n-C16:0CoA) + All-trans-Retinol -> Retinyl Palmitate + CoA + H2O  (cytosol)
   Genes: CCO10_RS03270 or WP_002784232.1

Nucleotide salvage pathway
1. Adenine Phosphoribosyltransferase, EC 2.4.2.7, 2.4.2.8
   Adenine + 5-Phospho-alpha-D-ribose 1-diphosphate -> AMP + Diphosphate  (cytosol)
   Genes: apt [WP_002779611.1] or CCO10_RS02575
2. uracil phosphoribosyltransferase, EC 2.4.2.9
   5-Phospho-alpha-D-ribose 1-diphosphate + uracil -> Diphosphate + UMP  (cytosol)
   Genes: unknown gene and (upp [WP_002788402.1] or CCO10_RS05315)

Transport, extracellular
1. Benzamide diffusion extracellular to periplasm
   Benzamide [extracellular space] <-> Benzamide [periplasm]

C5-branched dibasic acid metabolism
1. (3S)-citryl-CoA oxaloacetate-lyase (acetyl-CoA-forming)
   (3S)-Citryl-CoA <-> Acetyl-CoA + H+ + Oxaloacetate  (cytosol)
   Genes: CCO10_RS01525 or mltG [WP_002776077.1]

Toluene degradation
1. 4-Carboxymethyl-4-methylbut-2-en-1,4-olide methylmutase
   4-Methylmuconolactone <-> 3-Methylmuconolactone  (cytosol)
   Genes: WP_002784218.1

Squalene and cholesterol synthesis
1. Diphosphomevalonate Decarboxylase, Cytosol
   (R)-5-Diphosphomevalonate + ATP -> ADP + CO2 + Isopentenyl diphosphate + phosphate  (cytosol)
   Genes: WP_002783662.1
2. (2E,6E)-farnesyl-diphosphate diphosphate-lyase(alpha-farnesene-forming)
   Farnesyl diphosphate <-> alpha-Farnesene + Diphosphate  (cytosol)
   Genes: aroC [WP_002778875.1] or CCO10_RS08455

Ascorbate and aldarate metabolism
1. galactarate dehydratase, EC 4.2.1.42
   D-Galactarate -> 5-Dehydro-4-deoxy-D-glucarate + H2O  (cytosol)
   Genes: WP_002782983.1 or CCO10_RS08660
2. L-Gulono-1,4-lactone lactonohydrolase
   L-gulono-1,4-lactone + H2O <-> L-gulonate + H+  (cytosol)
   Genes: pth [WP_002778160.1]

tRNA Charging
1. glutamyl-tRNA reductase, EC 1.2.1.70
   L-Glutamyl-tRNA(Glu) + H+ + NADPH -> L-Glutamate 1-semialdehyde + NADP+ + tRNA (Glu)  (cytosol)
   Genes: WP_002776103.1 or CCO10_RS09100
2. Glutamyl-tRNA synthetase, EC 6.1.1.17
   ATP + L-glutamate + tRNA (Glu) -> AMP + L-Glutamyl-tRNA(Glu) + Diphosphate  (cytosol)
   Genes: CCO10_RS05305

Geraniol degradation
1. geranoyl-CoA:carbon-dioxide ligase (ADP-forming)
   ATP + cis-Geranyl-CoA + Bicarbonate <-> ADP + H+ + Isohexenyl-glutaconyl-CoA + phosphate  (cytosol)
   Genes: CCO10_RS06150
2. geranial:NAD+ oxidoreductase
   H2O + NAD+ + trans-Citral <-> Geranic acid + 2 H+ + NADH  (cytosol)
   Genes: CCO10_RS07270 or WP_002783302.1

Taurine and hypotaurine metabolism
1. 3-Sulfoalanine Carboxy-Lyase, EC 4.1.1.15, 4.1.1.29
   L-cysteate(1-) + H+ -> CO2 + Taurine  (cytosol)
   Genes: speA [WP_002776646.1] or CCO10_RS02230
2. L-arginine:taurine amidinotransferase
   L-arginine + Taurine <-> Ornithine + Taurocyamine  (cytosol)
   Genes: CCO10_RS07450 or FOC43_RS06105 [WP_002778066.1]

Histone phosphorylation
1. [Protein]-L-serine epimerase
   Protein serine <-> [Protein]-D-serine  (cytosol)
   Genes: CCO10_RS08365 or murI [WP_002778852.1]
2. ATP:protein-L-histidine N(pi)-phosphotransferase
   ATP + Protein histidine -> ADP + H+ + Protein N-pros-phosphohistidine  (cytosol)
   Genes: FOC43_RS04170 [WP_002781587.1] or CCO10_RS03275

Nicotine degradation
1. Methylitaconate delta2-delta3-isomerase
   Methylitaconate <-> 2,3-Dimethylmaleate  (cytosol)
   Genes: FOC43_RS03075 [WP_002781375.1]

Limonene and pinene degradation
1. cis-2-Methyl-5-isopropylhexa-2,5-dienal dehydrogenase
   cis-2-Methyl-5-isopropylhexa-2,5-dienal + H2O + NAD+ <-> cis-2-Methyl-5-isopropylhexa-2,5-dienoic acid + 2 H+ + NADH  (cytosol)
   Genes: WP_002783302.1 or CCO10_RS07270
2. trans-2-Methyl-5-isopropylhexa-2,5-dienal dehydrogenase
   H2O + NAD+ + trans-2-Methyl-5-isopropylhexa-2,5-dienal <-> 2 H+ + NADH + trans-2-Methyl-5-isopropylhexa-2,5-dienoic acid  (cytosol)
   Genes: WP_002783302.1 or CCO10_RS07270

Naphthalene degradation
1. Spore photoproduct lyase (EC 4.1.99.-)
   2-Methylnaphthalene + Fumarate -> Naphthyl-2-methyl-succinic acid  (cytosol)
   Genes: FOC43_RS01160 [WP_002777613.1]

Cyanoamino acid metabolism
1. (Z)-phenylacetaldehyde-oxime hydro-lyase
   (Z)-Phenylacetaldehyde oxime <-> Benzyl cyanide + H2O  (cytosol)
   Genes: FOC43_RS02950 [WP_002779590.1] or CCO10_RS02680

Oxidative phosphorylation
1. Inorganic Diphosphatase, EC 3.6.1.1
   H2O + Diphosphate -> H+ + 2 phosphate  (cytosol)
   Genes: CCO10_RS03060 or ppa [WP_002776378.1]

Carbon fixation in photosynthetic organisms
1. Sedoheptulose 1,7-bisphosphate 1-phosphohydrolase
   H2O + Sedoheptulose 1,7-bisphosphate -> phosphate + Sedoheptulose 7-phosphate  (cytosol)
   Genes: CCO10_RS06690

Starch and sucrose metabolism
1. Sucrose:sucrose 1F-beta-D-fructosyltransferase
   2 Sucrose <-> 1F-beta-D-Fructosylsucrose + D-glucose  (cytosol)
   Genes: WP_002783908.1 or CCO10_RS05675 or FOC43_RS06360 [WP_002783644.1]

Isoquinoline alkaloid biosynthesis
1. S-Adenosyl-L-methionine:unsaturated-phospholipid methyltransferase
   S-Adenosyl-L-methionine + Phospholipid olefinic fatty acid <-> S-Adenosyl-L-homocysteine + H+ + Phospholipid methylene fatty acid  (cytosol)
   Genes: CCO10_RS07660

Selenoamino acid metabolism
1. Selenophosphate Synthase, EC 2.7.9.3
   ATP + H2O + Selenide -> AMP + phosphate + Selenophosphate  (cytosol)
   Genes: CCO10_RS03830

Bile acid synthesis
1. Alcohol Dehydrogenase Bile Acid Biosynthesis
   NAD+ + 5beta-cholestane-3alpha,7alpha,26-triol <-> H+ + NADH + 3alpha,7alpha-dihydroxy-5beta-cholestan-26-al  (cytosol)
   Genes: CCO10_RS03590 or WP_002784943.1